Energy Metabolism in Tannerella forsythia 92A2
Subsystem of EMBL GEMs Tannerella forsythia 92A2, a genome-scale metabolic model of Tannerella forsythia 92A2. It holds 3 reactions and 2 genes.
The model file names no subsystems; reactions are grouped by the subsystem or pathway that their identifiers have in BiGG, VMH, KEGG or MetaCyc, so a group may be only a fragment of its pathway.

- 2 H2 + Nicotinamide adenine dinucleotide phosphate + Ferredoxin (oxidized form 4:2) <-> 3 H+ + Nicotinamide adenine dinucleotide phosphate - reduced + Ferredoxin (reduced form 4:2) in the cytosol. Ferredoxin NADPH linked hydrogenase, no gene assigned.
- Nicotinamide adenine dinucleotide - reduced + 2 Rubredoxin oxidized -> H+ + Nicotinamide adenine dinucleotide + 2 Rubredoxin reduced in the cytosol. Rubredoxin oxidoreductase, encoded by BFO_RS07655 [WP_014225091_1] and rd [WP_014225575_1].
- 4 H+ + O2 + 4 Rubredoxin reduced -> 2 H2O + 4 Rubredoxin oxidized in the cytosol. Rubredoxin oxygen reductase, no gene assigned.